EMBL GEMs Enterobacter cloacae subsp cloacae ATCC 13047: Threonine and Lysine Metabolism
Organism: Enterobacter cloacae subsp cloacae ATCC 13047
15 reactions and 22 genes.
The model file names no subsystems; reactions are grouped by the subsystem or pathway that their identifiers have in BiGG, VMH, KEGG or MetaCyc, so a group may be only a fragment of its pathway.

1. Aspartate kinase, EC 2.7.2.4
   L-Aspartate + ATP <-> 4-Phospho-L-aspartate + ADP  (cytosol)
   Genes: YP_003610792.1 or YP_003611327.1 or YP_003615509.1

2. Aspartate-semialdehyde dehydrogenase, EC 1.2.1.11
   L-Aspartate 4-semialdehyde + NADP+ + Phosphate <-> 4-Phospho-L-aspartate + H+ + NADPH  (cytosol)
   Genes: YP_003612665.1 or YP_003614151.1 or YP_003615271.1

3. L-allo-threonine dehydrogenase, EC 1.1.1.381
   L-Allo-threonine + NADP+ <-> L-2-Amino-3-oxobutanoate + H+ + NADPH  (cytosol)
   Genes: YP_003612668.1

4. Homoserine dehydrogenase (NADPH), EC 1.1.1.3
   L-Homoserine + NADP+ <-> L-Aspartate 4-semialdehyde + H+ + NADPH  (cytosol)
   Genes: YP_003611327.1 or YP_003615509.1

5. Dihydrodipicolinate synthase
   L-Aspartate 4-semialdehyde + Pyruvate -> 2,3-Dihydrodipicolinate + H+ + 2 H2O  (cytosol)
   Genes: YP_003611186.1 or YP_003612500.1 or YP_003614259.1

6. Dihydrodipicolinate reductase (NADPH), EC 1.3.1.26
   2,3-Dihydrodipicolinate + H+ + NADPH -> NADP+ + 2,3,4,5-Tetrahydrodipicolinate  (cytosol)
   Genes: YP_003611350.1

7. Tetrahydrodipicolinate succinylase, EC 2.3.1.117
   H2O + Succinyl-CoA + 2,3,4,5-Tetrahydrodipicolinate -> CoA + N-Succinyl-2-L-amino-6-oxoheptanedioate  (cytosol)
   Genes: YP_003610798.1 or YP_003611480.1

8. Succinyldiaminopimelate transaminase, EC 2.6.1.17
   2-Oxoglutarate + N-Succinyl-LL-2,6-diaminoheptanedioate <-> L-Glutamate + N-Succinyl-2-L-amino-6-oxoheptanedioate  (cytosol)
   Genes: YP_003612941.1 or YP_003615212.1

9. Homoserine kinase, EC 2.7.1.39
   ATP + L-Homoserine -> ADP + H+ + O-Phospho-L-homoserine  (cytosol)
   Genes: YP_003611328.1

10. Threonine synthase, EC 4.2.3.1
   H2O + O-Phospho-L-homoserine -> Phosphate + L-Threonine  (cytosol)
   Genes: YP_003611329.1

11. Phospho-L-threonine phosphatase (periplasmic), EC 3.1.3
   H2O + L-Threonine O-3-phosphate -> Phosphate + L-Threonine  (periplasm)
   Genes: YP_003610828.1

12. Succinyl-diaminopimelate desuccinylase, EC 3.5.1.18
   H2O + N-Succinyl-LL-2,6-diaminoheptanedioate -> LL-2,6-Diaminoheptanedioate + Succinate  (cytosol)
   Genes: YP_003614252.1

13. Diaminopimelate epimerase, EC 5.1.1.7
   LL-2,6-Diaminoheptanedioate <-> Meso-2,6-Diaminoheptanedioate  (cytosol)
   Genes: YP_003615453.1

14. Diaminopimelate decarboxylase, EC 4.1.1.20
   Meso-2,6-Diaminoheptanedioate + H+ -> CO2 + L-Lysine  (cytosol)
   Genes: YP_003614647.1

15. Lysine decarboxylase, EC 4.1.1.18
   H+ + L-Lysine -> 1,5-Diaminopentane + CO2  (cytosol)
   Genes: YP_003611501.1

Genes: YP_003612665.1, YP_003614151.1, YP_003615271.1, YP_003610792.1, YP_003611327.1, YP_003615509.1, YP_003612668.1, YP_003614647.1, YP_003615453.1, YP_003611350.1, YP_003611186.1, YP_003612500.1, YP_003614259.1, YP_003611328.1, YP_003611501.1, YP_003610828.1, YP_003614252.1, YP_003612941.1, YP_003615212.1, YP_003610798.1, YP_003611480.1, YP_003611329.1